One subsystem of MEint11576 (celawson87/reverseEcology), a genome-scale metabolic model of an organism or community that the file does not name: 9 reactions and 11 genes.
The model file names no subsystems; reactions are grouped by the subsystem or pathway that their identifiers have in BiGG, VMH, KEGG or MetaCyc, so a group may be only a fragment of its pathway.

reaction | equation | compartment | EC | gene rule | PMID
L-Proline:NAD+ 5-oxidoreductase | NAD + L-Proline <-> NADH + H+ + 1-Pyrroline-5-carboxylate | cytosol | 1.5.1.2 | MEint11576_CDS_1431 | -
L-Proline:NADP+ 5-oxidoreductase | NADP + L-Proline <-> NADPH + H+ + 1-Pyrroline-5-carboxylate | cytosol | 1.5.1.2 | MEint11576_CDS_1431 | -
4-Guanidinobutanamide amidohydrolase | H2O + 4-Guanidinobutanamide -> NH3 + 4-Guanidinobutanoate | cytosol | 3.5.1.4 | MEint11576_CDS_2420 | -
ATP:L-glutamate 5-phosphotransferase | ATP + L-Glutamate + H+ <-> ADP + L-Glutamyl 5-phosphate | cytosol | 2.7.2.11 | MEint11576_CDS_2203 | -
Urea-1-carboxylate amidohydrolase | H2O + 3 H+ + Allophanate -> 2 CO2 + 2 NH3 | cytosol | 3.5.1.54 | MEint11576_CDS_1607 and MEint11576_CDS_1606 | -
4-Aminobutyraldehyde:NAD+ oxidoreductase | H2O + NADP + 4-Aminobutanal -> NADPH + 2 H+ + GABA | cytosol | 1.2.1.3 | MEint11576_CDS_2508 or MEint11576_CDS_2577 or MEint11576_CDS_2511 | -
Acetyl-CoA:L-glutamate N-acetyltransferase | Acetyl-CoA + L-Glutamate -> CoA + H+ + N-Acetyl-L-glutamate | cytosol | 2.3.1.1 | MEint11576_CDS_2156 or MEint11576_CDS_2615 | -
N2-Acetyl-L-ornithine:L-glutamate N-acetyltransferase | L-Glutamate + N-Acetylornithine <-> Ornithine + N-Acetyl-L-glutamate | cytosol | 2.3.1.35 | MEint11576_CDS_2156 or MEint11576_CDS_2615 | -
4-aminobutanal:NAD+ 1-oxidoreductase | H2O + NAD + 4-Aminobutanal -> NADH + 2 H+ + GABA | cytosol | 1.2.1.-, 1.2.1.19, 1.2.1.3 | MEint11576_CDS_2471 or (MEint11576_CDS_2508 or MEint11576_CDS_2577 or MEint11576_CDS_2511) | -

Genes: MEint11576_CDS_1431, MEint11576_CDS_2420, MEint11576_CDS_2203, MEint11576_CDS_1607, MEint11576_CDS_1606, MEint11576_CDS_2508, MEint11576_CDS_2577, MEint11576_CDS_2511, MEint11576_CDS_2156, MEint11576_CDS_2615, MEint11576_CDS_2471

Subsystem: Arginine and proline metabolism